Monobactam biosynthesis - Bacillus velezensis FZB42
KEGG pathway bay00261
Organism: Bacillus velezensis FZB42 (Prokaryotes > Bacteria > Bacilli > Bacillus)
Derived from the reference map by orthology, which does not show that the pathway is active here.
Class: Metabolism > Biosynthesis of other secondary metabolites

Reactions:
- L-4-Hydroxyphenylglycine + L-Arginine + L-Serine => Nocardicin G. 5 ATP + 3 L-4-Hydroxyphenylglycine + L-Arginine + L-Serine + H2O <=> 5 AMP + 5 Diphosphate + Nocardicin G + L-4-Hydroxyphenylglycyl-L-arginine (R10880). Catalysed by MbtH protein: RBAM_029000.
- L-Aspartate => 4-Phospho-L-aspartate. ATP + L-Aspartate <=> ADP + 4-Phospho-L-aspartate (R00480, EC 2.7.2.4). Catalysed by aspartate kinase: RBAM_004040, dapG (RBAM_016600), RBAM_025540.
- Sulfate => Adenylyl sulfate. ATP + Sulfate <=> Diphosphate + Adenylyl sulfate (R00529, EC 2.7.7.4). Catalysed by sulfate adenylyltransferase: sat (RBAM_015420).
- Pyruvate + L-Aspartate 4-semialdehyde => (2S,4S)-4-Hydroxy-2,3,4,5-tetrahydrodipicolinate. L-Aspartate 4-semialdehyde + Pyruvate <=> (2S,4S)-4-Hydroxy-2,3,4,5-tetrahydrodipicolinate + H2O (R10147, EC 4.3.3.7). Catalysed by 4-hydroxy-tetrahydrodipicolinate synthase: RBAM_005640, dapA (RBAM_016610).
- (2S,4S)-4-Hydroxy-2,3,4,5-tetrahydrodipicolinate => 2,3,4,5-Tetrahydrodipicolinate. 2,3,4,5-Tetrahydrodipicolinate + NAD+ + H2O <=> (2S,4S)-4-Hydroxy-2,3,4,5-tetrahydrodipicolinate + NADH + H+ (R04198, EC 1.17.1.8). Catalysed by 4-hydroxy-tetrahydrodipicolinate reductase: RBAM_020640.
- (2S,4S)-4-Hydroxy-2,3,4,5-tetrahydrodipicolinate => 2,3,4,5-Tetrahydrodipicolinate. 2,3,4,5-Tetrahydrodipicolinate + NADP+ + H2O <=> (2S,4S)-4-Hydroxy-2,3,4,5-tetrahydrodipicolinate + NADPH + H+ (R04199, EC 1.17.1.8). Catalysed by 4-hydroxy-tetrahydrodipicolinate reductase: RBAM_020640.

Other genes on the map:
- asd (RBAM_016590): aspartate-semialdehyde dehydrogenase [K00133; EC 1.2.1.11]
